Secondary transporters in an organism or community that the file does not name
Subsystem of JX_bin_6_pep (JianfengLiu1/Biohydrogen_GEMs_iMeta), a genome-scale metabolic model of an organism or community that the file does not name. It holds 3 reactions and 1 gene.
The model file names no subsystems; reactions are grouped by the subsystem or pathway that their identifiers have in BiGG, VMH, KEGG or MetaCyc, so a group may be only a fragment of its pathway.

1. CAt6
   Calcium [cytosol] + Sodium [extracellular space] <=> Calcium [extracellular space] + Sodium [cytosol]
   Rhea 29255, 29256; MetaNetX MNXR96460

2. GALt2_3
   Beta D-Galactose [extracellular space] + H+ [extracellular space] => Beta D-Galactose [cytosol] + H+ [cytosol]

3. Major Facilitator(MFS) TCDB:2.A.1.14.6 (r2136)
   Sodium [extracellular space] + Phosphate [extracellular space] => Sodium [cytosol] + Phosphate [cytosol]
   Genes: JX_bin_6_GM000823
   MetaNetX MNXR102849